Aminobenzoate degradation in Acinetobacter lwoffii NCTC 5866
Subsystem of AGORA2 Acinetobacter lwoffii NCTC 5866, a genome-scale metabolic model of Acinetobacter lwoffii NCTC 5866, version 2.01. It holds 4 reactions and 10 genes.

1. 4 hydroxybenzoate carboxy lyase phenol forming
   4-hydroxybenzoate + H+ <-> CO2 + Phenol  (cytosol)
   Genes: asd or P800_RS12195

2. 4-Nitrophenyl phosphate phosphohydrolase, EC 3.1.3.1, 3.1.3.2, 3.1.3.41
   4-nitrophenyl phosphate(2-) + H2O -> H+ + phosphate + 4-Hydroxynitrobenzene, p-Nitrophenol  (cytosol)
   Genes: P800_RS00880 or PYW33_RS11585 or P800_RS00875 or PYW33_RS11580 or PYW33_RS01060 or P800_RS13505

3. ATP:anthranilate N-adenylyltransferase
   anthranilate + ATP <-> N-Adenylylanthranilate + Diphosphate  (cytosol)
   Genes: P800_RS07020

4. Digallate acylhydrolase
   Digallate + H2O <-> 2 Gallate + H+  (cytosol)
   Genes: pcaD